AGORA2 Escherichia coli KTE74: Tryptophan metabolism
Organism: Escherichia coli KTE74
18 reactions and 27 genes.

reaction | equation | compartment | EC | gene rule | PMID
5-Hydroxy-L-Tryptophan Decarboxy-Lyase | 5-hydroxy-L-tryptophan + H+ -> CO2 + Serotonin | cytosol | 4.1.1.28 | A1UK_RS02275 or WP_001005579.1 | -
5-Hydroxykynurenamine Decarboxy-Lyase | 5-hydroxykynurenine + H+ -> 5-Hydroxykynurenamine + CO2 | cytosol | 4.1.1.28 | A1UK_RS02275 or WP_001005579.1 | -
Acetyl Coenzyme A C-Acetyltransferase | 2 Acetyl-CoA <-> Acetoacetyl-CoA + CoA | cytosol | 2.3.1.9 | (WP_000531914.1 or WP_000438700.1 or A1UK_RS10800 or A1UK_RS02820 or A1UK_RS11415) or (A1UK_RS10800 or A1UK_RS08420 or A1UK_RS02820 or WP_000786515.1 or A1UK_RS11415 or WP_000656018.1) | -
anthranilate synthase | chorismate + L-glutamine -> anthranilate + L-glutamate + H+ + Pyruvate | cytosol | 4.1.3.27 | 1182681.3.1595_1.peg or 1182681.3.2307_1.peg | -
anthranilate phosphoribosyltransferase | anthranilate + 5-Phospho-alpha-D-ribose 1-diphosphate -> Diphosphate + N-(5-Phospho-D-ribosyl)anthranilate | cytosol | 2.4.2.18 | 1182681.3.1594_5.peg | -
phosphoribosylanthranilate isomerase | N-(5-Phospho-D-ribosyl)anthranilate <-> 1-(2-Carboxyphenylamino)-1-deoxy-D-ribulose 5-phosphate | cytosol | 5.3.1.24 | 1182681.3.1593_9_6.peg | -
indole-3-glycerol-phosphate synthase | 1-(2-Carboxyphenylamino)-1-deoxy-D-ribulose 5-phosphate + H+ -> C-(3-Indolyl)-glycerol 3-phosphate + CO2 + H2O | cytosol | 4.1.1.48 | 1182681.3.1593_9_6.peg | -
tryptophan synthase (indoleglycerol phosphate) | C-(3-Indolyl)-glycerol 3-phosphate + L-serine -> Glyceraldehyde 3-phosphate + H2O + L-tryptophan | cytosol | 4.2.1.20 | 1182681.3.1591_10.peg or 1182681.3.1592_11.peg | -
(1S,2R)-1-C-(indol-3-yl)glycerol 3-phosphate | C-(3-Indolyl)-glycerol 3-phosphate <-> Glyceraldehyde 3-phosphate + Indole | cytosol | 4.2.1.20 | (A1UK_RS16190 and A1UK_RS16185) or A1UK_RS21135 | -
tryptophan synthase (indole) | Indole + L-serine -> H2O + L-tryptophan | cytosol | 4.2.1.122, 4.2.1.20 | (A1UK_RS16190 and A1UK_RS16185) or A1UK_RS21135 | -
L-Tryptophan Decarboxy-Lyase | H+ + L-tryptophan -> CO2 + Tryptamine | cytosol | 4.1.1.28 | A1UK_RS02275 or WP_001005579.1 | -
Tryptophan 2-monooxygenase | O2 + L-tryptophan -> CO2 + H2O + Indole-3-acetamide | cytosol | 1.13.12.3 | - | -
Tryptophanase (L-tryptophan) irreversible | H2O + L-tryptophan -> Indole + Ammonium + Pyruvate | cytosol | - | - | -
anthranilate synthase 2 | chorismate + Ammonium -> anthranilate + H2O + H+ + Pyruvate | cytosol | 4.1.3.27 | A1UK_RS16175 and A1UK_RS16170 | -
5-(2-Formylethyl)-4,6-dihydroxypicolinate: NADP+ Oxidoreductase | 5-(beta-Formylethyl)-4,6-dihydroxypicolinate + H2O + NADP+ <-> 5-(beta-Carboxyethyl)-4,6-dihydroxypicolinate + 2 H+ + NADPH | cytosol | - | WP_000799956.1 or A1UK_RS05190 or WP_001289165.1 | -
5-(2-Formylethyl)-4,6-dihydroxypicolinate: NAD+ Oxidoreductase | 5-(beta-Formylethyl)-4,6-dihydroxypicolinate + H2O + NAD+ <-> 5-(beta-Carboxyethyl)-4,6-dihydroxypicolinate + 2 H+ + NADH | cytosol | - | WP_000799956.1 or A1UK_RS05190 or WP_001289165.1 | -
Catalase | 2 3-hydroxyanthranilate + 4 O2 -> Cinnavalininate + 2 Hydrogen peroxide + 4 H+ + 2 superoxide | cytosol | 1.11.1.6 | A1UK_RS02340 or A1UK_RS13935 | -
Picolinic Acid Decarboxylase | cis,cis-2-amino-3-(3-oxoprop-1-enyl)but-2-enedioate + H+ -> 2-aminomuconate 6-semialdehyde(1-) + CO2 | cytosol | 4.1.1.45 | WP_001329974.1 | -